Bacteroides_36 (cgj-tang/MAMBO_MCMC_run): Terpenoid backbone biosynthesis
Organism: an organism or community that the file does not name
12 reactions and 7 genes.
The model file names no subsystems; reactions are grouped by the subsystem or pathway that their identifiers have in BiGG, VMH, KEGG or MetaCyc, so a group may be only a fragment of its pathway.

1. isopentenyl-diphosphate:NAD(P)+ oxidoreductase, EC 1.17.1.2
   NADPH + H+ + 1-Hydroxy-2-methyl-2-butenyl 4-diphosphate => H2O + NADP + Isopentenyldiphosphate  (cytosol_0)
   Genes: kb|g.1754.peg.2294

2. Isopentenyl-diphosphate delta3-delta2-isomerase, EC 5.3.3.2
   Isopentenyldiphosphate <=> DMAPP  (cytosol_0)
   Genes: kb|g.1754.peg.1234

3. Dimethylallyl-diphosphate:isopentenyl-diphosphate, EC 2.5.1.1
   Isopentenyldiphosphate + DMAPP => PPi + Geranyldiphosphate  (cytosol_0)
   Genes: unknown gene and ((kb|g.1754.peg.2381) or (kb|g.1754.peg.3523)) and unknown genes

4. Geranyl-diphosphate:isopentenyl-diphosphate geranyltrans-transferase, EC 2.5.1.10
   Isopentenyldiphosphate + Geranyldiphosphate => PPi + Farnesyldiphosphate  (cytosol_0)
   Genes: unknown gene and ((kb|g.1754.peg.2381) or (kb|g.1754.peg.3523)) and unknown genes

5. Undecaprenyl diphosphate synthase, EC 2.5.1.31
   8 Isopentenyldiphosphate + Farnesyldiphosphate => 8 PPi + Bactoprenyl diphosphate  (cytosol_0)
   Genes: unknown gene

6. dimethyallyl diphosphate:NADP+ oxidoreductase, EC 1.17.1.2
   NADPH + H+ + 1-Hydroxy-2-methyl-2-butenyl 4-diphosphate => H2O + NADP + DMAPP  (cytosol_0)
   Genes: kb|g.1754.peg.2294

7. 1-Deoxy-D-xylulose-5-phosphate isomeroreductase, EC 1.1.1.267
   NADP + 2-C-methyl-D-erythritol4-phosphate <=> NADPH + H+ + 1-deoxy-D-xylulose5-phosphate  (cytosol_0)
   Genes: kb|g.1754.peg.2835

8. 1-hydroxy-2-methyl-2-(E)-butenyl 4-diphosphate reductase (ipdp), EC 1.17.1.2
   NADH + H+ + 1-Hydroxy-2-methyl-2-butenyl 4-diphosphate => H2O + NAD + Isopentenyldiphosphate  (cytosol_0)
   Genes: kb|g.1754.peg.2294

9. 1-hydroxy-2-methyl-2-(E)-butenyl 4-diphosphate reductase (dmpp), EC 1.17.1.2
   NADH + H+ + 1-Hydroxy-2-methyl-2-butenyl 4-diphosphate => H2O + NAD + DMAPP  (cytosol_0)
   Genes: kb|g.1754.peg.2294

10. CTP: 2-C-Methyl-D-erythritol 4-phosphate cytidylyltransferase, EC 2.7.7.60
   CTP + 2-C-methyl-D-erythritol4-phosphate <=> PPi + 4--cytidine5-diphospho-2-C-methyl-D-erythritol  (cytosol_0)
   Genes: kb|g.1754.peg.2841

11. ATP: 4-(Cytidine 5'-diphospho)-2-C-methyl-D-erythritol, EC 2.7.1.148
   ATP + 4--cytidine5-diphospho-2-C-methyl-D-erythritol <=> ADP + 2-phospho-4--cytidine5-diphospho-2-C-methyl-D-erythritol  (cytosol_0)
   Genes: kb|g.1754.peg.1184

12. 2-Phospho-4-(cytidine 5'-diphospho)-2-C-methyl-D-erythritol, EC 4.6.1.12
   2-phospho-4--cytidine5-diphospho-2-C-methyl-D-erythritol => CMP + 2-C-methyl-D-erythritol2-4-cyclodiphosphate  (cytosol_0)
   Genes: unknown gene